A KEGG organism pathway
Organism: Robiginitalea rubriflava IMCC43444
Derived from the reference map by orthology, which does not show that the pathway is active here.
Only part of this genome's gene assignments is listed here.

[Reactions]
* Pyruvate <=> (S)-2-Acetolactate. (S)-2-Acetolactate + CO2 <=> 2 Pyruvate (R00226, EC 2.2.1.6). Catalysed by acetolactate synthase I/III small subunit: ilvN (ACT6NU_12950).
* 2-Oxobutanoate <=> (S)-2-Aceto-2-hydroxybutanoate. Pyruvate + 2-Oxobutanoate <=> (S)-2-Aceto-2-hydroxybutanoate + CO2 (R08648, EC 2.2.1.6). Catalysed by acetolactate synthase I/III small subunit: ilvN.
* 3-(Imidazol-4-yl)-2-oxopropyl phosphate <=> L-Histidinol phosphate. L-Histidinol phosphate + 2-Oxoglutarate <=> 3-(Imidazol-4-yl)-2-oxopropyl phosphate + L-Glutamate (R03243, EC 2.6.1.9). Catalysed by histidinol-phosphate aminotransferase: hisC (ACT6NU_13640).
* Glycine <=> Ammonia. Glycine + Tetrahydrofolate + NAD+ <=> 5,10-Methylenetetrahydrofolate + Ammonia + CO2 + NADH + H+ (R01221, EC 1.4.1.27). Catalysed by dihydrolipoyl dehydrogenase: lpdA (ACT6NU_11590), lpdA (ACT6NU_12745); glycine cleavage system T protein (aminomethyltransferase): gcvT (ACT6NU_11795).
* GTP <=> 2,5-Diamino-6-(5-phospho-D-ribosylamino)pyrimidin-4(3H)-one. GTP + 4 H2O <=> Formate + 2,5-Diamino-6-(5-phospho-D-ribosylamino)pyrimidin-4(3H)-one + 2 Orthophosphate (R00425, EC 3.5.4.25). Catalysed by 3,4-dihydroxy 2-butanone 4-phosphate synthase / GTP cyclohydrolase II: ribB (ACT6NU_12700).
* D-Ribulose 5-phosphate <=> L-3,4-Dihydroxybutan-2-one 4-phosphate. D-Ribulose 5-phosphate <=> L-3,4-Dihydroxybutan-2-one 4-phosphate + Formate (R07281, EC 4.1.99.12). Catalysed by 3,4-dihydroxy 2-butanone 4-phosphate synthase / GTP cyclohydrolase II: ribB.
* L-Methionine <=> S-Adenosyl-L-methionine. Orthophosphate + Diphosphate + S-Adenosyl-L-methionine <=> ATP + L-Methionine + H2O (R00177, EC 2.5.1.6). Catalysed by S-adenosylmethionine synthetase: metK (ACT6NU_02650).
* L-Aspartate <=> 4-Phospho-L-aspartate. ATP + L-Aspartate <=> ADP + 4-Phospho-L-aspartate (R00480, EC 2.7.2.4). Catalysed by bifunctional aspartokinase / homoserine dehydrogenase 1: thrA (ACT6NU_11810).
* (2S,4S)-4-Hydroxy-2,3,4,5-tetrahydrodipicolinate <=> 2,3,4,5-Tetrahydrodipicolinate. 2,3,4,5-Tetrahydrodipicolinate + NAD+ + H2O <=> (2S,4S)-4-Hydroxy-2,3,4,5-tetrahydrodipicolinate + NADH + H+ (R04198, EC 1.17.1.8). Catalysed by 4-hydroxy-tetrahydrodipicolinate reductase: dapB (ACT6NU_01160).
* (2S,4S)-4-Hydroxy-2,3,4,5-tetrahydrodipicolinate <=> 2,3,4,5-Tetrahydrodipicolinate. 2,3,4,5-Tetrahydrodipicolinate + NADP+ + H2O <=> (2S,4S)-4-Hydroxy-2,3,4,5-tetrahydrodipicolinate + NADPH + H+ (R04199, EC 1.17.1.8). Catalysed by 4-hydroxy-tetrahydrodipicolinate reductase: dapB.
* L-Aspartate 4-semialdehyde <=> L-Homoserine. L-Homoserine + NAD+ <=> L-Aspartate 4-semialdehyde + NADH + H+ (R01773, EC 1.1.1.3). Catalysed by bifunctional aspartokinase / homoserine dehydrogenase 1: thrA.
* L-Aspartate 4-semialdehyde <=> L-Homoserine. L-Homoserine + NADP+ <=> L-Aspartate 4-semialdehyde + NADPH + H+ (R01775, EC 1.1.1.3). Catalysed by bifunctional aspartokinase / homoserine dehydrogenase 1: thrA.
* Phenylpyruvate <=> L-Phenylalanine. L-Phenylalanine + 2-Oxoglutarate <=> Phenylpyruvate + L-Glutamate (R00694, EC 2.6.1.9). Catalysed by histidinol-phosphate aminotransferase: hisC.
* Acetyl-CoA <=> Malonyl-CoA. ATP + Acetyl-CoA + HCO3- <=> ADP + Orthophosphate + Malonyl-CoA (R00742, EC 6.4.1.2). Catalysed by acetyl-CoA carboxylase, biotin carboxylase subunit: accC (ACT6NU_06735); acetyl-CoA carboxylase carboxyl transferase subunit beta: accD (ACT6NU_02215).
* Acetate <=> Acetyl-CoA. ATP + Acetate + CoA <=> AMP + Diphosphate + Acetyl-CoA (R00235, EC 6.2.1.1). Catalysed by acetyl-CoA synthetase: acs (ACT6NU_11930).
* Pyruvate <=> Phosphoenolpyruvate. ATP + Pyruvate <=> ADP + Phosphoenolpyruvate (R00200, EC 2.7.1.40). Catalysed by pyruvate kinase: pyk (ACT6NU_06920).
* Pyruvate <=> Acetyl-CoA. Pyruvate + CoA + NAD+ <=> Acetyl-CoA + CO2 + NADH + H+ (R00209, EC 1.2.1.104). Catalysed by dihydrolipoyl dehydrogenase: lpdA.
* L-Tyrosine <=> 3-(4-Hydroxyphenyl)pyruvate. L-Tyrosine + 2-Oxoglutarate <=> 3-(4-Hydroxyphenyl)pyruvate + L-Glutamate (R00734, EC 2.6.1.9). Catalysed by histidinol-phosphate aminotransferase: hisC.
* 2-Oxoglutarate <=> Succinyl-CoA. 2-Oxoglutarate + CoA + NAD+ <=> Succinyl-CoA + CO2 + NADH + H+ (R08549, EC 1.2.1.105). Catalysed by dihydrolipoyl dehydrogenase: lpdA.
* D-Glyceraldehyde 3-phosphate <=> Glycerone phosphate (R01015, EC 5.3.1.1). Catalysed by triosephosphate isomerase (TIM): tpiA (ACT6NU_10195).
* 2-Oxoadipate <=> Glutaryl-CoA. 2-Oxoadipate + CoA + NAD+ <=> Glutaryl-CoA + CO2 + NADH + H+ (R01933, EC 1.2.1.-). Catalysed by dihydrolipoyl dehydrogenase: lpdA.
* (S)-Malate <=> Fumarate. (S)-Malate <=> Fumarate + H2O (R01082, EC 4.2.1.2). Catalysed by fumarate hydratase, class II: fumC (ACT6NU_14090).
* Succinate <=> Succinyl-CoA. ATP + Succinate + CoA <=> ADP + Orthophosphate + Succinyl-CoA (R00405, EC 6.2.1.5). Catalysed by succinyl-CoA synthetase alpha subunit: sucD (ACT6NU_13670); succinyl-CoA synthetase beta subunit: sucC (ACT6NU_10645).
* Sulfate <=> Adenylyl sulfate. ATP + Sulfate <=> Diphosphate + Adenylyl sulfate (R00529, EC 2.7.7.4). Catalysed by sulfate adenylyltransferase subunit 2: cysD (ACT6NU_02620).
* beta-D-Glucose <=> beta-D-Glucose 6-phosphate. Polyphosphate + beta-D-Glucose <=> Polyphosphate + beta-D-Glucose 6-phosphate (R02187, EC 2.7.1.63). Catalysed by polyphosphate glucokinase: ppgK (ACT6NU_09955).
* alpha-D-Glucose <=> alpha-D-Glucose 6-phosphate. Polyphosphate + alpha-D-Glucose <=> Polyphosphate + alpha-D-Glucose 6-phosphate (R02189, EC 2.7.1.63). Catalysed by polyphosphate glucokinase: ppgK.
* 5'-Phosphoribosyl-N-formylglycinamide <=> 2-(Formamido)-N1-(5'-phosphoribosyl)acetamidine. ATP + 5'-Phosphoribosyl-N-formylglycinamide + L-Glutamine + H2O <=> ADP + Orthophosphate + 2-(Formamido)-N1-(5'-phosphoribosyl)acetamidine + L-Glutamate (R04463, EC 6.3.5.3). Catalysed by phosphoribosylformylglycinamidine synthase: purL (ACT6NU_00455).
* Enzyme N6-(dihydrolipoyl)lysine + NAD+ <=> Enzyme N6-(lipoyl)lysine + NADH + H+ (R07618, EC 1.8.1.4). Catalysed by dihydrolipoyl dehydrogenase: lpdA.

The pathway described above: Biosynthesis of secondary metabolites - Robiginitalea rubriflava IMCC43444
KEGG pathway rrv01110
Class: Pathway map
